One subsystem of AGORA2 Escherichia coli O157 H7 str TW14359, a genome-scale metabolic model of Escherichia coli O157 H7 str TW14359, version 2.01: 16 reactions and 9 genes.

- Glyceraldehyde 3-phosphate + proton + Pyruvate => Carbon dioxide + 1-deoxy-D-xylulose 5-phosphate in the cytosol. 1-deoxy-D-xylulose 5-phosphate synthase (EC 4.1.3.37), encoded by 544404.4.486.peg.
- 1-deoxy-D-xylulose 5-phosphate + proton + Nicotinamide adenine dinucleotide phosphate - reduced <=> 2-C-methyl-D-erythritol 4-phosphate + Nicotinamide adenine dinucleotide phosphate in the cytosol. 1-deoxy-D-xylulose reductoisomerase, reversible (EC 1.1.1.267), encoded by ECSP_RS00895.
- 2-C-methyl-D-erythritol 4-phosphate + CTP + proton => 4-(cytidine 5-diphospho)-2-C-methyl-D-erythritol + Diphosphate in the cytosol. 2-C-methyl-D-erythritol 4-phosphate cytidylyltransferase (EC 2.7.7.60), encoded by ECSP_RS19190.
- 4-(cytidine 5-diphospho)-2-C-methyl-D-erythritol + ATP => 2-phospho-4-(cytidine 5-diphospho)-2-C-methyl-D-erythritol + ADP + proton in the cytosol. 4-(cytidine 5-diphospho)-2-C-methyl-D-erythritol kinase (EC 2.7.1.148), encoded by ECSP_RS08260.
- 2-phospho-4-(cytidine 5-diphospho)-2-C-methyl-D-erythritol => 2-C-methyl-D-erythritol 2,4-cyclodiphosphate + CMP in the cytosol. 2-C-methyl-D-erythritol 2,4-cyclodiphosphate synthase (EC 4.6.1.12), encoded by ECSP_RS19185.
- 2-C-methyl-D-erythritol 2,4-cyclodiphosphate + Nicotinamide adenine dinucleotide - reduced => 1-hydroxy-2-methyl-2-(E)-butenyl 4-diphosphate + Water + Nicotinamide adenine dinucleotide in the cytosol. 2C-methyl-D-erythritol 2,4 cyclodiphosphate dehydratase (EC 1.17.7.1), encoded by ECSP_RS17985.
- 1-hydroxy-2-methyl-2-(E)-butenyl 4-diphosphate + proton + Nicotinamide adenine dinucleotide - reduced => Dimethylallyl diphosphate + Water + Nicotinamide adenine dinucleotide in the cytosol. 1-hydroxy-2-methyl-2-(E)-butenyl 4-diphosphate reductase (dmpp) (EC 1.17.1.2), encoded by ECSP_RS00155.
- 1-hydroxy-2-methyl-2-(E)-butenyl 4-diphosphate + proton + Nicotinamide adenine dinucleotide phosphate - reduced <=> Dimethylallyl diphosphate + Water + Nicotinamide adenine dinucleotide phosphate in the cytosol. 4-hydroxy-3-methylbut-2-enyl diphosphate reductase (NADP), reversible (EC 1.17.1.2), encoded by ECSP_RS00155.
- 1-hydroxy-2-methyl-2-(E)-butenyl 4-diphosphate + proton + Nicotinamide adenine dinucleotide - reduced => Water + Isopentenyl diphosphate + Nicotinamide adenine dinucleotide in the cytosol. 1-hydroxy-2-methyl-2-(E)-butenyl 4-diphosphate reductase (ipdp) (EC 1.17.1.2), encoded by ECSP_RS00155.
- 2-trans,6-trans,10-trans-geranylgeranyl diphosphate(3-) + Isopentenyl diphosphate => all-trans-Pentaprenyl diphosphate + Diphosphate in the cytosol. geranylgeranyltranstransferase (EC 2.5.1.81), encoded by ECSP_RS21630.
- Isopentenyl diphosphate + all-trans-Pentaprenyl diphosphate => all-trans-Hexaprenyl diphosphate + Diphosphate in the cytosol. trans-pentaprenyltranstransferase (EC 2.5.1.90), encoded by ECSP_RS21630.
- all-trans-Hexaprenyl diphosphate + Isopentenyl diphosphate => all-trans-Heptaprenyl diphosphate + Diphosphate in the cytosol. trans-hexaprenyltranstransferase (EC 2.5.1.30), encoded by ECSP_RS21630.
- all-trans-Heptaprenyl diphosphate + Isopentenyl diphosphate => all-trans-Octaprenyl diphosphate + Diphosphate in the cytosol. all-trans-Heptaprenyltransferase (EC 2.5.1.90), encoded by ECSP_RS21630.
- Farnesyl diphosphate + 4 Isopentenyl diphosphate => all-trans-Heptaprenyl diphosphate + 4 Diphosphate in the cytosol. prenyl transferase (EC 2.5.1.30), no gene assigned.
- 1-hydroxy-2-methyl-2-(E)-butenyl 4-diphosphate + proton + Nicotinamide adenine dinucleotide phosphate - reduced => Water + Isopentenyl diphosphate + Nicotinamide adenine dinucleotide phosphate in the cytosol. isopentenyl-diphosphateNAD(P)+ oxidoreductase (EC 1.17.1.2), encoded by ECSP_RS00155.
- 4-hydroxybenzoate + all-trans-Nonaprenyl diphosphate; solanesyl diphosphate <=> Nonaprenyl-4-hydroxybenzoate + Diphosphate in the cytosol. solanesyl-diphosphate:4-hydroxybenzoate nonaprenyltransferase, encoded by ECSP_RS26605.

Subsystem: Terpenoid backbone biosynthesis